RNA degradation in Yarrowia lipolytica CLIB122
Subsystem of importModel (LabFisUFV/lista-GEM), a genome-scale metabolic model of Yarrowia lipolytica CLIB122. It holds 3 reactions and 2 genes.

1. enolase, EC 4.2.1.11
   2-phospho-D-glyceric acid <=> H2O + phosphoenolpyruvate  (cytoplasm)
   Genes: YALI0F16819g
   Note: Reaction included due to orthology and bidirectional BLAST with S. cerevisiae gene, added by getModelFromHomology

2. phosphofructokinase, EC 2.7.1.11
   ATP + D-fructose 6-phosphate => ADP + D-fructose 1,6-bisphosphate + H+  (cytoplasm)
   Genes: YALI0D16357g and YALI0D16357g
   Note: Reaction included due to bidirectional BLAST with S. cerevisiae gene, added by getModelFromHomology

3. phosphofructokinase (s7p), EC 2.7.1.11
   ATP + sedoheptulose 7-phosphate => ADP + H+ + sedoheptulose 1,7-bisphosphate  (cytoplasm)
   Genes: YALI0D16357g and YALI0D16357g
   Note: Reaction included due to bidirectional BLAST with S. cerevisiae gene, added by getModelFromHomology